Th17_Cell_SpecificModel (HelikarLab/COMO): Glycosphingolipid metabolism
Organism: Homo sapiens
25 reactions and 21 genes.

reaction | equation | compartment | EC | gene rule | PMID
Galactosylceramidase | D-Galactosyl-N-Acylsphingosine + H2O => N-Acylsphingosine + D-Glucose | lysosome | 3.2.1.46 | GALC | -
Beta-N-Acetylhexosaminidase | Globoside + H2O => N-Acetyl-D-Galactosamine + Trihexosyl Ceramide | cytoplasm | 3.2.1.52 | HEXB or HEXD or HEXA | -
Alpha-Galactosidase | H2O + Trihexosyl Ceramide => D-Galactose + Galactosyl Glucosyl Ceramide | cytoplasm | 3.2.1.22 | GLA | -
Beta-N-Acetylhexosaminidase | Globoside + H2O => N-Acetyl-D-Galactosamine + Trihexosyl Ceramide | lysosome | 3.2.1.52 | HEXB or HEXD or HEXA | -
Beta-Galactoside Alpha-2, 3-Sialyltransferase | Cytidine-5'-Monophosphate-N-Acetyl-Beta-Neuraminate + Gd1B => Cytidine 5'-Monophosphate + Gt1B + H+ | cytoplasm | 2.4.99.4 | ST3GAL1 or ST3GAL4 or ST3GAL2 | -
HMR 0848 | Cytidine-5'-Monophosphate-N-Acetyl-Beta-Neuraminate + Gt1B => Cytidine 5'-Monophosphate + Gq1Balpha + H+ | cytoplasm | 2.4.99.- | ST6GALNAC6 | -
Exo-Alpha-Sialidase | Gq1B + H2O => N-Acetylneuraminate + Gt1B | cytoplasm | 3.2.1.18 | NEU2 or NEU3 or NEU4 or NEU1 | -
UDP-Alpha-D-Galactose:Sphingosine 1-Beta-Galactosyltransferase | Sphingosine + Uridine-5'-Diphosphate-D-Galactose <=> Psychosine + H+ + Uridine Diphosphate | cytoplasm | 2.4.1.23 | - | -
Re2675C2 | Dihydroceramide + H+ + NADPH + Oxygen => N-Acylsphingosine + 2 H2O + NADP+ | cytoplasm | 2.7.1.91 | - | -
N-Acylsphingosine Galactosyltransferase | N-Acylsphingosine + Uridine-5'-Diphosphate-D-Galactose => D-Galactosyl-N-Acylsphingosine + H+ + Uridine Diphosphate | cytoplasm | 2.4.1.47 | - | -
RE2666 | D-Galactosyl-N-Acylsphingosine + Uridine-5'-Diphosphate-D-Galactose => Digalactosylceramide + H+ + Uridine Diphosphate | cytoplasm | - | - | -
N-Acylsphingosine Galactosyltransferase | N-Acylsphingosine + Uridine-5'-Diphosphate-D-Galactose => D-Galactosyl-N-Acylsphingosine + H+ + Uridine Diphosphate | nucleus | 2.4.1.47 | - | -
Galactosylceramidase | Psychosine + H2O => D-Galactose + Sphingosine | lysosome | 3.2.1.46 | GALC | -
Ganglioside Galactosyltransferase | Gibberellin A2 + Uridine-5'-Diphosphate-D-Galactose => Gibberellin A1 + H+ + Uridine Diphosphate | cytoplasm | 2.4.1.62 | B3GALT4 | -
Beta-Galactoside Alpha-2, 3-Sialyltransferase | Cytidine-5'-Monophosphate-N-Acetyl-Beta-Neuraminate + Gibberellin A1 => Cytidine 5'-Monophosphate + Gm1B + H+ | cytoplasm | 2.4.99.4 | ST3GAL1 or ST3GAL4 or ST3GAL2 | -
HMR 0823 | Cytidine-5'-Monophosphate-N-Acetyl-Beta-Neuraminate + Gm1B => Cytidine 5'-Monophosphate + N-Acetylneuraminosyl-D-Galactosyl-N-Acetyl-D-Galactosaminyl-(N-Acetylneuraminosyl)-D-Galactosyl-D-Glucosylceramide Dianion + H+ | cytoplasm | 2.4.99.-, 2.4.99.7 | ST6GALNAC5 or ST6GALNAC4 or ST6GALNAC6 or ST6GALNAC3 | -
Beta-Galactosidase | Gibberellin A1 + H2O => Gibberellin A2 + D-Galactose | cytoplasm | 3.2.1.23 | LCT or GLB1L or GLB1 | -
Beta-N-Acetylhexosaminidase | Gibberellin A2 + H2O => N-Acetyl-D-Galactosamine + Galactosyl Glucosyl Ceramide | cytoplasm | 3.2.1.52 | HEXB or HEXD or HEXA | -
Exo-Alpha-Sialidase | Alpha-N-Acetylneuraminosyl-(2->3)-Beta-D-Galactosyl-(1->4)-Beta-D-Glucosylceramide + H2O => N-Acetylneuraminate + Galactosyl Glucosyl Ceramide | cytoplasm | 3.2.1.18 | NEU2 or NEU3 or NEU4 or NEU1 | -
Beta-N-Acetylhexosaminidase | N-Acetyl-Beta-D-Galactosaminyl-(1->4)-[Alpha-N-Acetylneuraminosyl-(2->3)]-Beta-D-Galactosyl-Beta-D-Glucosyl-(1<->1)-Ceramide Anion + H2O => N-Acetyl-D-Galactosamine + Alpha-N-Acetylneuraminosyl-(2->3)-Beta-D-Galactosyl-(1->4)-Beta-D-Glucosylceramide | cytoplasm | 3.2.1.52 | HEXB or HEXD or HEXA | -
Ganglioside Galactosyltransferase | N-Acetyl-Beta-D-Galactosaminyl-(1->4)-[Alpha-N-Acetylneuraminosyl-(2->3)]-Beta-D-Galactosyl-Beta-D-Glucosyl-(1<->1)-Ceramide Anion + Uridine-5'-Diphosphate-D-Galactose => Ganglioside Gm1 + H+ + Uridine Diphosphate | cytoplasm | 2.4.1.62 | B3GALT4 | -
Beta-Galactosidase | Ganglioside Gm1 + H2O => D-Galactose + N-Acetyl-Beta-D-Galactosaminyl-(1->4)-[Alpha-N-Acetylneuraminosyl-(2->3)]-Beta-D-Galactosyl-Beta-D-Glucosyl-(1<->1)-Ceramide Anion | cytoplasm | 3.2.1.23 | LCT or GLB1L or GLB1 | -
Beta-Galactoside Alpha-2, 3-Sialyltransferase | Cytidine-5'-Monophosphate-N-Acetyl-Beta-Neuraminate + Ganglioside Gm1 => Cytidine 5'-Monophosphate + N-Acetylneuraminosyl-D-Galactosyl-N-Acetyl-D-Galactosaminyl-(N-Acetylneuraminosyl)-D-Galactosyl-D-Glucosylceramide Dianion + H+ | cytoplasm | 2.4.99.4 | ST3GAL1 or ST3GAL4 or ST3GAL2 | -
HMR 0835 | Gm2A + N-Acetyl-Beta-D-Galactosaminyl-(1->4)-[Alpha-N-Acetylneuraminosyl-(2->3)]-Beta-D-Galactosyl-Beta-D-Glucosyl-(1<->1)-Ceramide Anion => Gm2A:Gm2-Ganglioside | lysosome | 2.4.1.92 | GM2A | -
Beta-N-Acetylhexosaminidase | Gm2A:Gm2-Ganglioside + H2O => Gm2A + N-Acetyl-D-Galactosamine + Alpha-N-Acetylneuraminosyl-(2->3)-Beta-D-Galactosyl-(1->4)-Beta-D-Glucosylceramide | lysosome | 3.2.1.52 | HEXB or HEXD or HEXA | -